Pathway: Homologous recombination - Clostridium botulinum A2
KEGG pathway cby03440
Organism: Clostridium botulinum A2 (Prokaryotes > Bacteria > Clostridia > Clostridium)
Genes are placed on KEGG's reference pathway by orthology. The organism may not use every step.
Class: Genetic Information Processing > Replication and repair

[Genes]
  recJ (CLM_3130): single-stranded-DNA-specific exonuclease RecJ [K07462; EC 3.1.-.-]
  ssb (CLM_4132): single-strand binding protein [K03111]
  CLM_0463: single-strand binding domain protein [K03111]
  recF (CLM_0004): DNA replication and repair protein RecF [K03629]
  recR (CLM_0039): recombination protein RecR [K06187]
  recA (CLM_2697): recA protein [K03553]
  polA (CLM_3411): DNA polymerase I [K02335; EC 2.7.7.7]
  ruvA (CLM_3476): Holliday junction DNA helicase RuvA [K03550]
  ruvB (CLM_3475): Holliday junction DNA helicase RuvB [K03551; EC 5.6.2.4]
  recG (CLM_2795): ATP-dependent DNA helicase RecG [K03655; EC 5.6.2.4]
  CLM_0217: helicase, RecD/TraA family [K03581; EC 3.1.11.5]
  dnaE (CLM_3836): DNA polymerase III, alpha subunit [K02337; EC 2.7.7.7]
  polC (CLM_2716): DNA polymerase III, alpha subunit, Gram-positive type [K03763; EC 2.7.7.7]
  dnaN (CLM_0002): DNA polymerase III, beta chain [K02338; EC 2.7.7.7]
  dnaX (CLM_0037): DNA polymerase III, gamma and tau subunit [K02343; EC 2.7.7.7]
  holA (CLM_3363): DNA polymerase III, delta subunit [K02340; EC 2.7.7.7]
  CLM_0099: putative DNA polymerase III, delta prime subunit [K02341; EC 2.7.7.7]
  CLM_0308: exonuclease, DNA polymerase III, epsilon subunit family [K02342; EC 2.7.7.7]
  priA (CLM_2811): primosomal protein N' [K04066; EC 5.6.2.4]
